filtered-Reactions.tbl (DriesClose/Validation-PaRMMoSaHN): acetylene degradation
Organism: an organism or community that the file does not name
19 reactions and 8 genes.

1. acetyl-CoA:phosphate acetyltransferase, EC 2.3.1.8
   Phosphate + Acetyl-CoA ⇌ CoA + Acetylphosphate  (cytosol)
   Genes: MAHDIM_09350
   KEGG R00230; MetaNetX MNXR103319

2. ATP:acetate phosphotransferase, EC 2.7.2.1
   ATP + Acetate ⇌ ADP + Acetylphosphate  (cytosol)
   Genes: MAHDIM_11590 or MAHDIM_11595
   KEGG R00315; MetaNetX MNXR95269

3. Ethanol:NAD+ oxidoreductase, EC 1.1.1.1
   NAD + Ethanol ⇌ H+ + NADH + Acetaldehyde  (cytosol)
   Genes: MAHDIM_12250
   KEGG R00754; MetaNetX MNXR95725

4. Glycerol:NAD+ oxidoreductase, EC 1.1.1.1
   NAD + Glycerol ⇌ H+ + NADH + D-Glyceraldehyde  (cytosol)
   Genes: MAHDIM_01965 or MAHDIM_02315 or MAHDIM_07010 or MAHDIM_10890 or MAHDIM_12250
   KEGG R01036; MetaNetX MNXR95709

5. Retinol:NAD+ oxidoreductase, EC 1.1.1.1
   NAD + Retinol ⇌ H+ + NADH + Retinal  (cytosol)
   Genes: MAHDIM_12250
   KEGG R02124; MetaNetX MNXR103439

6. Propane-1,3-diol:NAD+ 1-oxidoreductase, EC 1.1.1.1
   H+ + NADH + Propanal ⇌ NAD + Optal  (cytosol)
   Genes: MAHDIM_12250
   KEGG R02377; MetaNetX MNXR95727

7. Phenylethylalcohol:NAD+ oxidoreductase, EC 1.1.1.1
   NAD + 2-phenylethanol ⇌ H+ + NADH + alpha-Tolualdehyde  (cytosol)
   Genes: MAHDIM_12250
   KEGG R02611; MetaNetX MNXR95722

8. 4-Hydroxyphenylethanol:NAD+ oxidoreductase, EC 1.1.1.1
   NAD + Tyrosol ⇌ H+ + NADH + 4-Hydroxyphenylacetaldehyde  (cytosol)
   Genes: MAHDIM_12250
   KEGG R04304; MetaNetX MNXR108795

9. rxn03282, EC 1.1.1.1
   NAD + 5beta-Cholestane-3alpha,7alpha,26-triol ⇌ H+ + NADH + 3alpha,7alpha-Dihydroxy-5beta-cholestan-26-al  (cytosol)
   Genes: MAHDIM_12250
   KEGG R04805; MetaNetX MNXR109129

10. 3,4-Dihydroxyphenylethyleneglycol:NAD+ oxidoreductase, EC 1.1.1.1
   NAD + 3,4-Dihydroxyphenylethyleneglycol ⇌ H+ + NADH + 3,4-Dihydroxymandelaldehyde  (cytosol)
   Genes: MAHDIM_12250
   KEGG R04880; MetaNetX MNXR94833

11. 3-Methylbutanol:NAD(P) oxidoreductase, EC 1.1.1.1
   NAD + Isoamyl alcohol ⇌ H+ + NADH + 3-Methylbutanal  (cytosol)
   Genes: MAHDIM_12250
   MetaNetX MNXR95720

12. 1-hydroxymethylnaphthalene:NAD+ oxidoreductase, EC 1.1.1.1
   NAD + 1-Naphthalenemethanol ⇌ H+ + NADH + 1-Naphthaldehyde  (cytosol)
   Genes: MAHDIM_12250
   KEGG R06917; MetaNetX MNXR110642

13. (2-naphthyl)methanol:NAD+ oxidoreductase, EC 1.1.1.1
   NAD + (2-Naphthyl)methanol ⇌ H+ + NADH + 2-Naphthaldehyde  (cytosol)
   Genes: MAHDIM_12250
   KEGG R06927; MetaNetX MNXR110652

14. Trichloroethanol:NAD+ oxidoreductase, EC 1.1.1.1
   H+ + NADH + Chloral hydrate → H2O + NAD + Trichloroethanol  (cytosol)
   Genes: MAHDIM_12250
   KEGG R07105; MetaNetX MNXR110813

15. alcophosphamide:NAD+ oxidoreductase, EC 1.1.1.1
   H+ + NADH + Aldophosphamide ⇌ NAD + Alcophosphamide  (cytosol)
   Genes: MAHDIM_12250
   KEGG R08281; MetaNetX MNXR111836

16. 2-phenyl-1,3-propanediol monocarbamate:NAD+ oxidoreductase, EC 1.1.1.1
   NAD + 2-Phenyl-1,3-propanediol monocarbamate ⇌ H+ + NADH + 3-Carbamoyl-2-phenylpropionaldehyde  (cytosol)
   Genes: MAHDIM_12250
   KEGG R08306; MetaNetX MNXR111858

17. 4-hydroxy-5-phenyltetrahydro-1,3-oxazin-2-one:NAD+ oxidoreductase, EC 1.1.1.1
   NAD + 4-Hydroxy-5-phenyltetrahydro-1,3-oxazin-2-one ⇌ H+ + NADH + 5-Phenyl-1,3-oxazinane-2,4-dione  (cytosol)
   Genes: MAHDIM_12250
   KEGG R08310; MetaNetX MNXR111862

18. trans-3-Chloro-2-propene-1-ol:NAD+ oxidoreductase, EC 1.1.1.1
   NAD + trans-3-Chloro-2-propene-1-ol ⇌ H+ + NADH + 3-Chloroallyl aldehyde  (cytosol)
   Genes: MAHDIM_12250
   KEGG R05233; MetaNetX MNXR109409

19. cis-3-Chloro-2-propene-1-ol:NAD+ oxidoreductase, EC 1.1.1.1
   NAD + cis-3-Chloro-2-propene-1-ol ⇌ H+ + NADH + cis-3-Chloroallyl aldehyde  (cytosol)
   Genes: MAHDIM_12250
   KEGG R05234; MetaNetX MNXR109410